SRR9206100.asm1 (Gibbons-Lab/2021_microbiome_course_data): Redox Metabolism
Organism: an organism or community that the file does not name
4 reactions and 5 genes.
The model file names no subsystems; reactions are grouped by the subsystem or pathway that their identifiers have in BiGG, VMH, KEGG or MetaCyc, so a group may be only a fragment of its pathway.

- 2 H+ [cytosol] + Menaquinol 8 [cytosol] + 0.5 O2 [cytosol] => H2O [cytosol] + 2 H+ [extracellular space] + Menaquinone 8 [cytosol]. CYTBD2, encoded by k141_109_2 and k141_17_44.
- Ethanolamine + Reduced FMN + O2 => Acetaldehyde + FMN C17H19N4O9P + Nitrite + 6 H+ in the cytosol. Nitronate Monooxygenase, encoded by k141_139_53.
- Carboxymycobactin T (R=8 carbon, final carbon is carboxyl group) [cytosol] + Iron (Fe3+) [extracellular space] => Iron(III) chelated carboxymycobactin T (R=8 carbon, final carbon is carboxyl group) [cytosol]. CMCBTFL, encoded by k141_59_24 and k141_59_26.
- Iron(III) chelated carboxymycobactin T (R=8 carbon, final carbon is carboxyl group) => Carboxymycobactin T (R=8 carbon, final carbon is carboxyl group) + Iron (Fe3+) + H+ in the cytosol. CMCBTFU, encoded by k141_59_24 and k141_59_26.